Cardiolipin Biosynthesis CL(a-13:0/a-17:0/i-19:0/i-20:0) (SMP0044535, PW045439)

Organism: Homo sapiens
Category: Disease

Description:
Cardiolipin (CL) is an important component of the inner mitochondrial membrane where it constitutes about 20% of the total lipid composition. It is essential for the optimal function of numerous enzymes that are involved in mitochondrial energy metabolism. (Wikipedia) Cardiolipin biosynthesis occurs mainly in the mitochondria, but there also exists an alternative synthesis route for CDP-diacylglycerol that takes place in the endoplasmic reticulum. This second route may supplement this pathway. All membrane-localized enzymes are coloured dark green in the image. First, dihydroxyacetone phosphate (or glycerone phosphate) from glycolysis is used by the cytosolic enzyme glycerol-3-phosphate dehydrogenase [NAD(+)] to synthesize sn-glycerol 3-phosphate. Second, the mitochondrial outer membrane enzyme glycerol-3-phosphate acyltransferase esterifies an acyl-group to the sn-1 position of sn-glycerol 3-phosphate to form 1-acyl-sn-glycerol 3-phosphate (lysophosphatidic acid or LPA). Third, the enzyme 1-acyl-sn-glycerol-3-phosphate acyltransferase converts LPA into phosphatidic acid (PA or 1,2-diacyl-sn-glycerol 3-phosphate) by esterifying an acyl-group to the sn-2 position of the glycerol backbone. PA is then transferred to the inner mitochondrial membrane to continue cardiolipin synthesis. Fourth, magnesium-dependent phosphatidate cytidylyltransferase catalyzes the conversion of PA into CDP-diacylglycerol. Fifth, CDP-diacylglycerol--glycerol-3-phosphate 3-phosphatidyltransferase synthesizes phosphatidylglycerophosphate (PGP). Sixth, phosphatidylglycerophosphatase and protein-tyrosine phosphatase dephosphorylates PGP to form phosphatidylglycerol (PG). Last, cardiolipin synthase catalyzes the synthesis of cardiolipin by transferring a phosphatidyl group from a second CDP-diacylglycerol to PG. It requires a divalent metal cation cofactor. Newly synthesized cardiolipins undergo remodeling, a process carried out by the enzyme tafazzin. A mutated tafazzin gene disrupts this post-synthetic remodeling and causes Barth syndrome (BTHS), an X-linked human disease (PMID: 16973164). BTHS patients seem to lack acyl specificity and consequently, many potential cardiolipin species can exist (PMID: 16226238).

Steps:
1. NADH + Dihydroxyacetone phosphate + Hydrogen Ion => NAD + Glycerol 3-phosphate; enzyme: Glycerol-3-phosphate dehydrogenase [NAD(+)], cytoplasmic (GPD1)
2. Anteisotridecanoyl-CoA + Glycerol 3-phosphate => Coenzyme A + LPA(a-13:0/0:0); enzyme: Glycerol-3-phosphate acyltransferase 1, mitochondrial (GPAM)
3. Anteisoheptadecanoyl-CoA + LPA(a-13:0/0:0) => Coenzyme A + PA(a-13:0/a-17:0); enzyme: 1-acyl-sn-glycerol-3-phosphate acyltransferase epsilon (AGPAT5)
4. Cytidine triphosphate + PA(a-13:0/a-17:0) => CDP-DG(a-13:0/a-17:0) + Pyrophosphate; enzyme: Phosphatidate cytidylyltransferase 2 (CDS2); EC 2.7.7.41
5. CDP-DG(a-13:0/a-17:0) + Glycerol 3-phosphate => Cytidine monophosphate + PGP(a-13:0/a-17:0); enzyme: CDP-diacylglycerol--glycerol-3-phosphate 3-phosphatidyltransferase, mitochondrial (PGS1); EC 2.7.8.5
6. Water + PGP(a-13:0/a-17:0) => PG(a-13:0/a-17:0) + Phosphate; enzyme: Phosphatidylglycerophosphatase and protein-tyrosine phosphatase 1 (PTPMT1)
7. PG(a-13:0/a-17:0) + CDP-DG(i-19:0/i-20:0) => Cytidine monophosphate + CL(a-13:0/a-17:0/i-19:0/i-20:0); enzyme: Cardiolipin synthase (CRLS1)

Linked pathways:
Glycolysis via Dihydroxyacetone phosphate

Proteins:
Phosphatidate cytidylyltransferase 2 (CDS2, O95674); Cardiolipin synthase (CRLS1, Q9UJA2); CDP-diacylglycerol--glycerol-3-phosphate 3-phosphatidyltransferase, mitochondrial (PGS1, Q32NB8); Glycerol-3-phosphate acyltransferase 1, mitochondrial (GPAM, Q9HCL2); Glycerol-3-phosphate dehydrogenase [NAD(+)], cytoplasmic (GPD1, P21695); Phosphatidylglycerophosphatase and protein-tyrosine phosphatase 1 (PTPMT1, Q8WUK0); 1-acyl-sn-glycerol-3-phosphate acyltransferase epsilon (AGPAT5, Q9NUQ2)

Metabolites:
Anteisoheptadecanoyl-CoA; Anteisotridecanoyl-CoA; CDP-DG(a-13:0/a-17:0); CDP-DG(i-19:0/i-20:0); CL(a-13:0/a-17:0/i-19:0/i-20:0); Coenzyme A; Cytidine monophosphate; Cytidine triphosphate; Dihydroxyacetone phosphate; Glycerol 3-phosphate; Hydrogen Ion; LPA(a-13:0/0:0); NAD; NADH; PA(a-13:0/a-17:0); PG(a-13:0/a-17:0); PGP(a-13:0/a-17:0); Phosphate; Pyrophosphate; Water

References:
PMID 16678169, PMID 21173190, PMID 22409430, PMID 18238778, PMID 16460752, PMID 24549054, PMID 7772607, PMID 14702039, PMID 17974005